Exchange and demand reactions in Pseudomonas putida KT2440
Subsystem of m9-EX_fru_e:1.32Context_Model (extrevaro/e-merlin), a genome-scale metabolic model of Pseudomonas putida KT2440. It holds 22 reactions.

Boundary reactions, extracellular space, both ways: Calcium; Cob(I)alamin; Chloride; CO2; Co2+; Copper; Fe2+; D-Glucose; H2O; H+; Potassium; Magnesium; Manganese; Molybdate; Sodium; Ammonium; Nickel; Phosphate; Sulfate; Zinc.

Boundary reactions, extracellular space, leaves the system: D-Gluconate.

Boundary reactions, extracellular space, enters the system: O2.